One subsystem of Path2Models BMID000000141936, a genome-scale metabolic model of Propionibacterium acnes TypeIA2 P.acn33: 1 reaction and 1 gene.
The model assigns no subsystems; reactions are grouped by the KEGG pathway of their KEGG reaction, so a group may be only a fragment of its pathway. Arrows are two-way because the pipeline did not curate directions.

1. GDPmannose:dolichyl-phosphate O-beta-D-mannosyltransferase, EC 2.4.1.83
   H(+) + GDP-alpha-D-mannose + Dolichyl phosphate <=> Dolichyl phosphate D-mannose + GDP(2-)  (intracellular)
   Genes: TIA2EST2_05990
   KEGG R01009

Subsystem: N-Glycan biosynthesis